BIN_15_SEED_model (celawson87/reverseEcology): Reactions with no subsystem (part 2 of 2)
Organism: an organism or community that the file does not name
212 reactions and 149 genes.

reaction | equation | compartment | EC | gene rule | PMID
rxn05434_c0: 6-methyl-trans-oct-2-enoyl-ACP:NAD+ oxidoreductase (A-specific) | H+ + NADH + 6-methyl-trans-oct-2-enoyl-ACP => 6-methyl-octanoyl-ACP + NAD | cytosol_0 | 1.3.1.0 | kb|g.261670.CDS.1017 | -
rxn05367_c0: 6-methyl-octanoyl-ACP:malonyl-[acyl-carrier-protein] C-acyltransferase (decarboxylating) | H+ + 6-methyl-octanoyl-ACP + Malonyl-acyl-carrierprotein- => ACP + CO2 + 8-methyl-3-oxo-decanoyl-ACP | cytosol_0 | 2.3.1.0 | unknown gene and kb|g.261670.CDS.1208 | -
rxn05368_c0: 8-methyl-3-oxo-decanoyl-ACP:NADP+ oxidoreductase | H+ + 8-methyl-3-oxo-decanoyl-ACP + NADPH <=> NADP + 8-methyl-3-hydroxy-decanoyl-ACP | cytosol_0 | 1.1.1.0 | kb|g.261670.CDS.390 or kb|g.261670.CDS.644 | -
rxn10305_c0: anteisopentadecanoyl-lipoteichoic acid synthesis (n=24), linked, glucose substituted | Anteisopentadecanoyllipoteichoic acid (n=24), linked, unsubstituted + 24 UDP-glucose <=> 24 UDP + Anteisopentadecanoyllipoteichoic acid (n=24), linked, glucose substituted | cytosol_0 | 2.4.1.52 | kb|g.261670.CDS.160 | -
rxn10126_c0: succinate dehyrdogenase | Ubiquinone-8 + FADH2 => FAD + Ubiquinol-8 | cytosol_0 | - | kb|g.261670.CDS.1658 and kb|g.261670.CDS.1659 | -
rxn05737_c0: FMN-dependent monooxygenase (taurine) | Taurine + FMNH2 + O2 => H2O + Aminoacetaldehyde + Sulfite + FMN | cytosol_0 | 1.14.14.5 | kb|g.261670.CDS.1653 | -
rxn05735_c0: aldehyde dehydrogenase (aminoacetaldehyde, NAD) | H2O + NAD + Aminoacetaldehyde => 2 H+ + NADH + Glycine | cytosol_0 | - | kb|g.261670.CDS.1133 | -
rxn05436_c0: 10-methyl-trans-dodec-2-enoyl-ACP:NAD+ oxidoreductase (A-specific) | H+ + NADH + 10-methyl-trans-dodec-2-enoyl-ACP => 10-methyl-dodecanoyl-ACP + NAD | cytosol_0 | 1.3.1.0 | kb|g.261670.CDS.1017 | -
rxn05375_c0: 10-methyl-dodecanoyl-ACP:malonyl-[acyl-carrier-protein] C-acyltransferase (decarboxylating) | 10-methyl-dodecanoyl-ACP + H+ + Malonyl-acyl-carrierprotein- => ACP + CO2 + 12-methyl-3-oxo-tetra-decanoyl-ACP | cytosol_0 | 2.3.1.0 | unknown gene and kb|g.261670.CDS.1208 | -
rxn05376_c0: 12-methyl-3-oxo-tetra-decanoyl-ACP:NADP+ oxidoreductase | H+ + 12-methyl-3-oxo-tetra-decanoyl-ACP + NADPH <=> 12-methyl-3-hydroxy-tetra-decanoyl-ACP + NADP | cytosol_0 | 1.1.1.0 | kb|g.261670.CDS.390 or kb|g.261670.CDS.644 | -
rxn08669_c0: Glycerophosphodiester phosphodiesterase (Glycerophosphoglycerol) | H2O + Glycerophosphoglycerol => Glycerol-3-phosphate + Glycerol | cytosol_0 | 3.1.4.46 | kb|g.261670.CDS.430 or kb|g.261670.CDS.1066 or kb|g.261670.CDS.935 | -
rxn08549_c0: glycerol-3-phosphate acyltransferase (C16:0) | Glycerol-3-phosphate + Palmitoyl-ACP => ACP + 1-hexadecanoyl-sn-glycerol 3-phosphate | cytosol_0 | 2.3.1.15 | kb|g.261670.CDS.1291 and kb|g.261670.CDS.508 | -
rxn10211_c0: palmitoyl-1-acylglycerol-3-phosphate O-acyltransferase | Palmitoyl-CoA + 1-hexadecanoyl-sn-glycerol 3-phosphate => 1,2-dihexadecanoyl-sn-glycerol 3-phosphate + CoA | cytosol_0 | 2.3.1.51 | kb|g.261670.CDS.1020 | -
rxn08309_c0: CDP-diacylglycerol synthetase (n-C16:0) | 1,2-dihexadecanoyl-sn-glycerol 3-phosphate + CTP <=> PPi + CDP-1,2-dihexadecanoylglycerol | cytosol_0 | 2.7.7.41 | kb|g.261670.CDS.786 | -
rxn09111_c0: Phosphatidylglycerol synthase (n-C16:0) | Glycerol-3-phosphate + CDP-1,2-dihexadecanoylglycerol <=> Phosphatidylglycerophosphate dihexadecanoyl + CMP | cytosol_0 | 2.7.8.5 | kb|g.261670.CDS.127 or kb|g.261670.CDS.1025 | -
rxn08086_c0: 1-hexadecanoyl-sn-glycerol 3-phosphate O-acyltransferase (n-C16:0) | 1-hexadecanoyl-sn-glycerol 3-phosphate + Palmitoyl-ACP => ACP + 1,2-dihexadecanoyl-sn-glycerol 3-phosphate | cytosol_0 | 2.3.1.51 | kb|g.261670.CDS.1020 | -
rxn08551_c0: glycerol-3-phosphate acyltransferase (C18:0) | Octadecanoyl-ACP + Glycerol-3-phosphate => 1-octadecanoyl-sn-glycerol 3-phosphate + ACP | cytosol_0 | 2.3.1.15 | kb|g.261670.CDS.1291 and kb|g.261670.CDS.508 | -
rxn08088_c0: 1-octadecanoyl-sn-glycerol 3-phosphate O-acyltransferase (n-C18:0) | Octadecanoyl-ACP + 1-octadecanoyl-sn-glycerol 3-phosphate => ACP + 1,2-dioctadecanoyl-sn-glycerol 3-phosphate | cytosol_0 | 2.3.1.51 | kb|g.261670.CDS.1020 | -
rxn09114_c0: Phosphatidylglycerol synthase (n-C18:1) | CDP-1,2-dioctadec-11-enoylglycerol + Glycerol-3-phosphate <=> Phosphatidylglycerophosphate dioctadec-11-enoyl + CMP | cytosol_0 | 2.7.8.5 | kb|g.261670.CDS.127 or kb|g.261670.CDS.1025 | -
rxn09110_c0: Phosphatidylglycerol synthase (n-C14:1) | Glycerol-3-phosphate + CDP-1,2-ditetradec-7-enoylglycerol <=> Phosphatidylglycerophosphate ditetradec-7-enoyl + CMP | cytosol_0 | 2.7.8.5 | kb|g.261670.CDS.127 or kb|g.261670.CDS.1025 | -
rxn08552_c0: glycerol-3-phosphate acyltransferase (C18:1) | Glycerol-3-phosphate + Octadecenoyl-ACP => ACP + 1-octadec-11-enoyl-sn-glycerol 3-phosphate | cytosol_0 | 2.3.1.15 | kb|g.261670.CDS.1291 and kb|g.261670.CDS.508 | -
rxn08089_c0: 1-octadec-7-enoyl-sn-glycerol 3-phosphate O-acyltransferase (n-C18:1) | 1-octadec-11-enoyl-sn-glycerol 3-phosphate + Octadecenoyl-ACP => ACP + 1,2-dioctadec-11-enoyl-sn-glycerol 3-phosphate | cytosol_0 | 2.3.1.51 | kb|g.261670.CDS.1020 | -
rxn08312_c0: CDP-diacylglycerol synthetase (n-C18:1) | 1,2-dioctadec-11-enoyl-sn-glycerol 3-phosphate + CTP <=> CDP-1,2-dioctadec-11-enoylglycerol + PPi | cytosol_0 | 2.7.7.41 | kb|g.261670.CDS.786 | -
rxn08547_c0: glycerol-3-phosphate acyltransferase (C14:0) | Glycerol-3-phosphate + Myristoyl-ACP => 1-tetradecanoyl-sn-glycerol 3-phosphate + ACP | cytosol_0 | 2.3.1.15 | kb|g.261670.CDS.1291 and kb|g.261670.CDS.508 | -
rxn09108_c0: Phosphatidylglycerol synthase (n-C12:0) | Glycerol-3-phosphate + CDP-1,2-didodecanoylglycerol <=> Phosphatidylglycerophosphate didodecanoyl + CMP | cytosol_0 | 2.7.8.5 | kb|g.261670.CDS.127 or kb|g.261670.CDS.1025 | -
rxn08548_c0: glycerol-3-phosphate acyltransferase (C14:1) | Tetradecenoyl-ACP + Glycerol-3-phosphate => ACP + 1-tetradec-7-enoyl-sn-glycerol 3-phosphate | cytosol_0 | 2.3.1.15 | kb|g.261670.CDS.1291 and kb|g.261670.CDS.508 | -
rxn08085_c0: 1-tetradec-7-enoyl-sn-glycerol 3-phosphate O-acyltransferase (n-C14:1) | Tetradecenoyl-ACP + 1-tetradec-7-enoyl-sn-glycerol 3-phosphate => ACP + 1,2-ditetradec-7-enoyl-sn-glycerol 3-phosphate | cytosol_0 | 2.3.1.51 | kb|g.261670.CDS.1020 | -
rxn08308_c0: CDP-diacylglycerol synthetase (n-C14:1) | 1,2-ditetradec-7-enoyl-sn-glycerol 3-phosphate + CTP <=> PPi + CDP-1,2-ditetradec-7-enoylglycerol | cytosol_0 | 2.7.7.41 | kb|g.261670.CDS.786 | -
rxn08546_c0: glycerol-3-phosphate acyltransferase (C12:0) | Glycerol-3-phosphate + Dodecanoyl-ACP => 1-dodecanoyl-sn-glycerol 3-phosphate + ACP | cytosol_0 | 2.3.1.15 | kb|g.261670.CDS.1291 and kb|g.261670.CDS.508 | -
rxn08083_c0: 1-tetradecanoyl-sn-glycerol 3-phosphate O-acyltransferase (n-C12:0) | 1-dodecanoyl-sn-glycerol 3-phosphate + Dodecanoyl-ACP => 1,2-didodecanoyl-sn-glycerol 3-phosphate + ACP | cytosol_0 | 2.3.1.51 | kb|g.261670.CDS.1020 | -
rxn08306_c0: CDP-diacylglycerol synthetase (n-C12:0) | 1,2-didodecanoyl-sn-glycerol 3-phosphate + CTP <=> PPi + CDP-1,2-didodecanoylglycerol | cytosol_0 | 2.7.7.41 | kb|g.261670.CDS.786 | -
rxn09112_c0: Phosphatidylglycerol synthase (n-C16:1) | Glycerol-3-phosphate + CDP-1,2-dihexadec-9-enoylglycerol <=> Phosphatidylglycerophosphate dihexadec-9-enoyl + CMP | cytosol_0 | 2.7.8.5 | kb|g.261670.CDS.127 or kb|g.261670.CDS.1025 | -
rxn10202_c0: palmitoyl-glycerol-3-phosphate O-acyltransferase | Palmitoyl-CoA + Glycerol-3-phosphate => 1-hexadecanoyl-sn-glycerol 3-phosphate + CoA | cytosol_0 | 2.3.1.15 | kb|g.261670.CDS.1291 and kb|g.261670.CDS.508 | -
rxn08550_c0: glycerol-3-phosphate acyltransferase (C16:1) | Hexadecenoyl-ACP + Glycerol-3-phosphate => ACP + 1-hexadec-9-enoyl-sn-glycerol 3-phosphate | cytosol_0 | 2.3.1.15 | kb|g.261670.CDS.1291 and kb|g.261670.CDS.508 | -
rxn08087_c0: 1-hexadec-7-enoyl-sn-glycerol 3-phosphate O-acyltransferase (n-C16:1) | Hexadecenoyl-ACP + 1-hexadec-9-enoyl-sn-glycerol 3-phosphate => ACP + 1,2-dihexadec-9-enoyl-sn-glycerol 3-phosphate | cytosol_0 | 2.3.1.51 | kb|g.261670.CDS.1020 | -
rxn08310_c0: CDP-diacylglycerol synthetase (n-C16:1) | 1,2-dihexadec-9-enoyl-sn-glycerol 3-phosphate + CTP <=> PPi + CDP-1,2-dihexadec-9-enoylglycerol | cytosol_0 | 2.7.7.41 | kb|g.261670.CDS.786 | -
rxn09996_c0: teichuronic acid (n=45), unlinked, GalNAc-GlcA repeated | 45 UDP-N-acetyl-D-galactosamine + 45 UDPglucuronate <=> teichuronic acid (GlcA + GalNac, 45 repeating unit) + 45 UMP + 45 H+ + 45 UDP | cytosol_0 | - | unknown genes and kb|g.261670.CDS.1179 | -
rxn08467_c0: FMNH2-dependent monooxygenase | Isethionate + FMNH2 + O2 => H2O + Sulfite + Glycolaldehyde + FMN | cytosol_0 | 1.14.14.5 | kb|g.261670.CDS.1653 | -
rxn03932_c0: ATP:5-dehydro-2-deoxy-D-gluconate 6-phosphotransferase | ATP + DKH <=> DKHP + ADP | cytosol_0 | 2.7.1.92 | kb|g.261670.CDS.10 and (kb|g.261670.CDS.6 or kb|g.261670.CDS.7) | -
rxn10315_c0: isohexadecanoyl-lipoteichoic acid synthesis (n=24), linked, N-acetylglucosamine substituted | Isohexadecanoyllipoteichoic acid (n=24), linked, unsubstituted + 24 UDP-N-acetylglucosamine <=> 24 UDP + Isohexadecanoyllipoteichoic acid (n=24), linked, N-acetyl-D-glucosamine | cytosol_0 | 2.7.8.- | kb|g.261670.CDS.1157 | -
rxn10309_c0: stearoyl-lipoteichoic acid synthesis (n=24), linked, N-acetylglucosamine substituted | Stearoyllipoteichoic acid (n=24), linked, unsubstituted + 24 UDP-N-acetylglucosamine <=> 24 UDP + Stearoyllipoteichoic acid (n=24), linked, N-acetyl-D-glucosamine | cytosol_0 | 2.7.8.- | kb|g.261670.CDS.1157 | -
rxn10298_c0: palmitoyl-lipoteichoic acid synthesis (n=24), linked, glucose substituted | Palmitoyllipoteichoic acid (n=24), linked, unsubstituted + 24 UDP-glucose <=> 24 UDP + Palmitoyllipoteichoic acid (n=24), linked, glucose substituted | cytosol_0 | 2.4.1.52 | kb|g.261670.CDS.160 | -
rxn05440_c0: 7-methyl-trans-oct-2-enoyl-ACP:NAD+ oxidoreductase (A-specific) | 7-methyl-trans-oct-2-enoyl-ACP + H+ + NADH => NAD + 7-methyl-octanoyl-ACP | cytosol_0 | 1.3.1.0 | kb|g.261670.CDS.1017 | -
rxn05392_c0: 7-methyl-octanoyl-ACP:malonyl-[acyl-carrier-protein] C-acyltransferase (decarboxylating) | H+ + Malonyl-acyl-carrierprotein- + 7-methyl-octanoyl-ACP => 9-methyl-3-oxo-decanoyl-ACP + ACP + CO2 | cytosol_0 | 2.3.1.0 | unknown gene and kb|g.261670.CDS.1208 | -
rxn05393_c0: 9-methyl-3-oxo-decanoyl-ACP:NADP+ oxidoreductase | 9-methyl-3-oxo-decanoyl-ACP + H+ + NADPH <=> NADP + 9-methyl-3-hydroxy-decanoyl-ACP | cytosol_0 | 1.1.1.0 | kb|g.261670.CDS.390 or kb|g.261670.CDS.644 | -
rxn05444_c0: 15-methyl-trans-hexa-dec-2-enoyl-ACP:NAD+ oxidoreductase (A-specific) | H+ + NADH + 15-methyl-trans-hexa-dec-2-enoyl-ACP => NAD + 15-methyl-hexa-decanoyl-ACP | cytosol_0 | 1.3.1.0 | kb|g.261670.CDS.1017 | -
rxn09296_c0: hydrogen peroxide reductase (thioredoxin) | trdrd + H2O2 => trdox + 2 H2O | cytosol_0 | 1.11.1.- | kb|g.261670.CDS.68 | -
rxn05433_c0: 4-methyl-trans-hex-2-enoyl-ACP:NAD+ oxidoreductase (A-specific) | H+ + 4-methyl-trans-hex-2-enoyl-ACP + NADH => NAD + 4-methyl-hexanoyl-ACP | cytosol_0 | 1.3.1.0 | kb|g.261670.CDS.1017 | -
rxn05363_c0: 4-methyl-hexanoyl-ACP:malonyl-[acyl-carrier-protein] C-acyltransferase (decarboxylating) | H+ + Malonyl-acyl-carrierprotein- + 4-methyl-hexanoyl-ACP => ACP + CO2 + 6-methyl-3-oxo-octanoyl-ACP | cytosol_0 | 2.3.1.0 | unknown gene and kb|g.261670.CDS.1208 | -
rxn05364_c0: 6-methyl-3-oxo-octanoyl-ACP:NADP+ oxidoreductase | H+ + 6-methyl-3-oxo-octanoyl-ACP + NADPH <=> 6-methyl-3-hydroxy-octanoyl-ACP + NADP | cytosol_0 | 1.1.1.0 | kb|g.261670.CDS.390 or kb|g.261670.CDS.644 | -
rxn10306_c0: isohexadecanoyl-lipoteichoic acid synthesis (n=24), linked, glucose substituted | Isohexadecanoyllipoteichoic acid (n=24), linked, unsubstituted + 24 UDP-glucose <=> 24 UDP + Isohexadecanoyllipoteichoic acid (n=24), linked, glucose substituted | cytosol_0 | 2.4.1.52 | kb|g.261670.CDS.160 | -
rxn10303_c0: isotetradecanoyl-lipoteichoic acid synthesis (n=24), linked, glucose substituted | Isotetradecanoyllipoteichoic acid (n=24), linked, unsubstituted + 24 UDP-glucose <=> Isotetradecanoyllipoteichoic acid (n=24), linked, glucose substituted + 24 UDP | cytosol_0 | 2.4.1.52 | kb|g.261670.CDS.160 | -
rxn13784_c0: RNA transcription | => RNA transcription | cytosol_0 | - | unknown gene and kb|g.261670.CDS.101 and (kb|g.261670.CDS.729 or kb|g.261670.CDS.353) and unknown gene and (kb|g.261670.CDS.563 or kb|g.261670.CDS.564) and unknown genes and kb|g.261670.CDS.31 and unknown genes and kb|g.261670.CDS.509 and kb|g.261670.CDS.1690 and unknown gene | -
rxn05449_c0: 12-methyl-trans-tridec-2-enoyl-ACP:NAD+ oxidoreductase (A-specific) | H+ + NADH + 12-methyl-trans-tridec-2-enoyl-ACP => 12-methyl-tridecanoyl-ACP + NAD | cytosol_0 | 1.3.1.0 | kb|g.261670.CDS.1017 | -
rxn05429_c0: 12-methyl-tridecanoyl-ACP:malonyl-[acyl-carrier-protein] C-acyltransferase (decarboxylating) | H+ + 12-methyl-tridecanoyl-ACP + Malonyl-acyl-carrierprotein- => ACP + CO2 + 14-methyl-3-oxo-pentadecanoyl-ACP | cytosol_0 | 2.3.1.0 | unknown gene and kb|g.261670.CDS.1208 | -
rxn05430_c0: 14-methyl-3-oxo-pentadecanoyl-ACP:NADP+ oxidoreductase | H+ + 14-methyl-3-oxo-pentadecanoyl-ACP + NADPH <=> NADP + 14-methyl-3-hydroxy-pentadecanoyl-ACP | cytosol_0 | 1.1.1.0 | kb|g.261670.CDS.390 or kb|g.261670.CDS.644 | -
rxn00973_c0: citrate hydro-lyase | Citrate <=> Isocitrate | cytosol_0 | 4.2.1.3 | unknown genes and kb|g.261670.CDS.1536 | -
rxn05441_c0: 9-methyl-trans-dec-2-enoyl-ACP:NAD+ oxidoreductase (A-specific) | H+ + NADH + 9-methyl-trans-dec-2-enoyl-ACP => 9-methyl-decanoyl-ACP + NAD | cytosol_0 | 1.3.1.0 | kb|g.261670.CDS.1017 | -
rxn05396_c0: 9-methyl-decanoyl-ACP:malonyl-[acyl-carrier-protein] C-acyltransferase (decarboxylating) | 9-methyl-decanoyl-ACP + H+ + Malonyl-acyl-carrierprotein- => ACP + CO2 + 11-methyl-3-oxo-dodecanoyl-ACP | cytosol_0 | 2.3.1.0 | unknown gene and kb|g.261670.CDS.1208 | -
rxn05397_c0: 11-methyl-3-oxo-dodecanoyl-ACP:NADP+ oxidoreductase | H+ + 11-methyl-3-oxo-dodecanoyl-ACP + NADPH <=> 11-methyl-3-hydroxy-dodecanoyl-ACP + NADP | cytosol_0 | 1.1.1.0 | kb|g.261670.CDS.390 or kb|g.261670.CDS.644 | -
rxn10067_c0: FMN-dependent monooxygenase (hexanesulfonate) | FMNH2 + hexanesulfonate + O2 => hexanal + H2O + Sulfite + FMN | cytosol_0 | - | kb|g.261670.CDS.1653 | -
rxn10299_c0: myristoyl-lipoteichoic acid synthesis (n=24), linked, glucose substituted | Myristoyllipoteichoic acid (n=24), linked, unsubstituted + 24 UDP-glucose <=> Myristoyllipoteichoic acid (n=24), linked, glucose substituted + 24 UDP | cytosol_0 | 2.4.1.52 | kb|g.261670.CDS.160 | -
rxn05445_c0: 4-methyl-trans-pent-2-enoyl-ACP:NAD+ oxidoreductase (A-specific) | H+ + NADH + 4-methyl-trans-pent-2-enoyl-ACP => NAD + 4-methyl-pentanoyl-ACP | cytosol_0 | 1.3.1.0 | kb|g.261670.CDS.1017 | -
rxn05413_c0: 4-methyl-pentanoyl-ACP:malonyl-[acyl-carrier-protein] C-acyltransferase (decarboxylating) | H+ + Malonyl-acyl-carrierprotein- + 4-methyl-pentanoyl-ACP => 6-methyl-3-oxo-heptanoyl-ACP + ACP + CO2 | cytosol_0 | 2.3.1.0 | unknown gene and kb|g.261670.CDS.1208 | -
rxn05414_c0: 6-methyl-3-oxo-heptanoyl-ACP:NADP+ oxidoreductase | 6-methyl-3-oxo-heptanoyl-ACP + H+ + NADPH <=> NADP + 6-methyl-3-hydroxy-heptanoyl-ACP | cytosol_0 | 1.1.1.0 | kb|g.261670.CDS.390 or kb|g.261670.CDS.644 | -
rxn05446_c0: 6-methyl-trans-hept-2-enoyl-ACP:NAD+ oxidoreductase (A-specific) | H+ + 6-methyl-trans-hept-2-enoyl-ACP + NADH => NAD + 6-methyl-heptanoyl-ACP | cytosol_0 | 1.3.1.0 | kb|g.261670.CDS.1017 | -
rxn05417_c0: 6-methyl-heptanoyl-ACP:malonyl-[acyl-carrier-protein] C-acyltransferase (decarboxylating) | H+ + Malonyl-acyl-carrierprotein- + 6-methyl-heptanoyl-ACP => 8-methyl-3-oxo-nonanoyl-ACP + ACP + CO2 | cytosol_0 | 2.3.1.0 | unknown gene and kb|g.261670.CDS.1208 | -
rxn05418_c0: 8-methyl-3-oxo-nonanoyl-ACP:NADP+ oxidoreductase | 8-methyl-3-oxo-nonanoyl-ACP + H+ + NADPH <=> 8-methyl-3-hydroxy-nonanoyl-ACP + NADP | cytosol_0 | 1.1.1.0 | kb|g.261670.CDS.390 or kb|g.261670.CDS.644 | -
rxn05435_c0: 8-methyl-trans-dec-2-enoyl-ACP:NAD+ oxidoreductase (A-specific) | 8-methyl-trans-dec-2-enoyl-ACP + H+ + NADH => 8-methyl-decanoyl-ACP + NAD | cytosol_0 | 1.3.1.0 | kb|g.261670.CDS.1017 | -
rxn05371_c0: 8-methyl-decanoyl-ACP:malonyl-[acyl-carrier-protein] C-acyltransferase (decarboxylating) | 8-methyl-decanoyl-ACP + H+ + Malonyl-acyl-carrierprotein- => ACP + CO2 + 10-methyl-3-oxo-dodecanoyl-ACP | cytosol_0 | 2.3.1.0 | unknown gene and kb|g.261670.CDS.1208 | -
rxn05372_c0: 10-methyl-3-oxo-dodecanoyl-ACP:NADP+ oxidoreductase | H+ + 10-methyl-3-oxo-dodecanoyl-ACP + NADPH <=> 10-methyl-3-hydroxy-dodecanoyl-ACP + NADP | cytosol_0 | 1.1.1.0 | kb|g.261670.CDS.390 or kb|g.261670.CDS.644 | -
rxn06673_c0: Acetyl-CoA:carbon-dioxide ligase (ADP-forming) | Carboxybiotin-carboxyl-carrier protein + Acetyl-CoA => Holo-[carboxylase] + Malonyl-CoA | cytosol_0 | 6.4.1.2 | (kb|g.261670.CDS.239 or kb|g.261670.CDS.1533) and (kb|g.261670.CDS.239 or kb|g.261670.CDS.1533) | -
rxn05293_c0: MECDPDH | H+ + 2-C-methyl-D-erythritol2-4-cyclodiphosphate + NADH => H2O + NAD + 1-Hydroxy-2-methyl-2-butenyl 4-diphosphate | cytosol_0 | - | kb|g.261670.CDS.712 | -
rxn10300_c0: stearoyl-lipoteichoic acid synthesis (n=24), linked, glucose substituted | Stearoyllipoteichoic acid (n=24), linked, unsubstituted + 24 UDP-glucose <=> 24 UDP + Stearoyllipoteichoic acid (n=24), linked, glucose substituted | cytosol_0 | 2.4.1.52 | kb|g.261670.CDS.160 | -
rxn09562_c0: guanylate kinase (GMP:dATP) | GMP + dATP <=> dADP + GDP | cytosol_0 | 2.7.4.8 | kb|g.261670.CDS.1396 | -
rxn10307_c0: palmitoyl-lipoteichoic acid synthesis (n=24), linked, N-acetylglucosamine substituted | Palmitoyllipoteichoic acid (n=24), linked, unsubstituted + 24 UDP-N-acetylglucosamine <=> 24 UDP + Palmitoyllipoteichoic acid (n=24), linked, N-acetyl-D-glucosamine | cytosol_0 | 2.7.8.- | kb|g.261670.CDS.1157 | -
rxn10052_c0: adenylate kinase (Inorganic triphosphate) | H+ + AMP + Triphosphate <=> PPi + ADP | cytosol_0 | 2.7.4.3 | kb|g.261670.CDS.558 | -
rxn10312_c0: isotetradecanoyl-lipoteichoic acid synthesis (n=24), linked, N-acetylglucosamine substituted | Isotetradecanoyllipoteichoic acid (n=24), linked, unsubstituted + 24 UDP-N-acetylglucosamine <=> 24 UDP + Isotetradecanoyllipoteichoic acid (n=24), linked, N-acetyl-D-glucosamine | cytosol_0 | 2.7.8.- | kb|g.261670.CDS.1157 | -
rxn05439_c0: 5-methyl-trans-hex-2-enoyl-ACP:NAD+ oxidoreductase (A-specific) | H+ + NADH + 5-methyl-trans-hex-2-enoyl-ACP => 5-methyl-hexanoyl-ACP + NAD | cytosol_0 | 1.3.1.0 | kb|g.261670.CDS.1017 | -
rxn05388_c0: 5-methyl-hexanoyl-ACP:malonyl-[acyl-carrier-protein] C-acyltransferase (decarboxylating) | H+ + 5-methyl-hexanoyl-ACP + Malonyl-acyl-carrierprotein- => ACP + CO2 + 7-methyl-3-oxo-octanoyl-ACP | cytosol_0 | 2.3.1.0 | unknown gene and kb|g.261670.CDS.1208 | -
rxn05389_c0: 7-methyl-3-oxo-octanoyl-ACP:NADP+ oxidoreductase | H+ + 7-methyl-3-oxo-octanoyl-ACP + NADPH <=> NADP + 7-methyl-3-hydroxy-octanoyl-ACP | cytosol_0 | 1.1.1.0 | kb|g.261670.CDS.390 or kb|g.261670.CDS.644 | -
rxn10310_c0: isoheptadecanoyl-lipoteichoic acid synthesis (n=24), linked, N-acetylglucosamine substituted | Isoheptadecanoyllipoteichoic acid (n=24), linked, unsubstituted + 24 UDP-N-acetylglucosamine <=> Isoheptadecanoyllipoteichoic acid (n=24), linked, N-acetyl-D-glucosamine + 24 UDP | cytosol_0 | 2.7.8.- | kb|g.261670.CDS.1157 | -
rxn05442_c0: 11-methyl-trans-dodec-2-enoyl-ACP:NAD+ oxidoreductase (A-specific) | H+ + NADH + 11-methyl-trans-dodec-2-enoyl-ACP => NAD + 11-methyl-dodecanoyl-ACP | cytosol_0 | 1.3.1.0 | kb|g.261670.CDS.1017 | -
rxn05400_c0: 11-methyl-dodecanoyl-ACP:malonyl-[acyl-carrier-protein] C-acyltransferase (decarboxylating) | H+ + Malonyl-acyl-carrierprotein- + 11-methyl-dodecanoyl-ACP => 13-methyl-3-oxo-tetra-decanoyl-ACP + ACP + CO2 | cytosol_0 | 2.3.1.0 | unknown gene and kb|g.261670.CDS.1208 | -
rxn05401_c0: 13-methyl-3-oxo-tetra-decanoyl-ACP:NADP+ oxidoreductase | 13-methyl-3-oxo-tetra-decanoyl-ACP + H+ + NADPH <=> NADP + 13-methyl-3-hydroxy-tetra-decanoyl-ACP | cytosol_0 | 1.1.1.0 | kb|g.261670.CDS.390 or kb|g.261670.CDS.644 | -
rxn03406_c0: Undecaprenyl-diphospho-N-acetylmuramoyl-(N-acetylglucosamine)- | ATP + NH3 + Undecaprenyl-diphospho-N-acetylmuramoyl-(N-acetylglucosamine)-L-alanyl-D-glutamyl-L-lysyl-D-alanyl-D-alanine => H+ + Phosphate + Undecaprenyl-diphospho-N-acetylmuramoyl-(N-acetylglucosamine)-L-alanyl-D-glutaminyl-L-lysyl-D-alanyl-D-alanine + ADP | cytosol_0 | 6.3.1.2 | kb|g.261670.CDS.1307 | -
rxn01480_c0: 3-Hydroxy-2-methylpropanoate:NAD+ oxidoreductase | 3-Hydroxyisobutyrate + NAD <=> H+ + 3-Oxo-2-methylpropanoate + NADH | cytosol_0 | 1.1.1.35 | kb|g.261670.CDS.1134 or (kb|g.261670.CDS.542 or kb|g.261670.CDS.405) | -
rxn00671_c0: 2-Methyl-3-oxopropanoate:NAD+ oxidoreductase (CoA-propanoylating) | 3-Oxo-2-methylpropanoate + NAD + CoA <=> Propionyl-CoA + CO2 + NADH | cytosol_0 | 1.2.1.27 | kb|g.261670.CDS.192 | -
rxn12638_c0: aminopeptidase | gly-pro-L + H2O => H+ + L-Proline + Glycine | cytosol_0 | - | (kb|g.261670.CDS.514 or kb|g.261670.CDS.262) or kb|g.261670.CDS.62 | -
rxn12643_c0: aminopeptidase | H2O + Ala-Leu => L-Leucine + L-Alanine | cytosol_0 | 3.4.13.18 | (kb|g.261670.CDS.514 or kb|g.261670.CDS.262) or kb|g.261670.CDS.62 | -
rxn05447_c0: 8-methyl-trans-non-2-enoyl-ACP:NAD+ oxidoreductase (A-specific) | 8-methyl-trans-non-2-enoyl-ACP + H+ + NADH => 8-methyl-nonanoyl-ACP + NAD | cytosol_0 | 1.3.1.0 | kb|g.261670.CDS.1017 | -
rxn05421_c0: 8-methyl-nonanoyl-ACP:malonyl-[acyl-carrier-protein] C-acyltransferase (decarboxylating) | 8-methyl-nonanoyl-ACP + H+ + Malonyl-acyl-carrierprotein- => ACP + 10-methyl-3-oxo-undecanoyl-ACP + CO2 | cytosol_0 | 2.3.1.0 | unknown gene and kb|g.261670.CDS.1208 | -
rxn05422_c0: 10-methyl-3-oxo-undecanoyl-ACP:NADP+ oxidoreductase | H+ + 10-methyl-3-oxo-undecanoyl-ACP + NADPH <=> NADP + 10-methyl-3-hydroxy-undecanoyl-ACP | cytosol_0 | 1.1.1.0 | kb|g.261670.CDS.390 or kb|g.261670.CDS.644 | -
rxn05438_c0: 14-methyl-trans-hexa-dec-2-enoyl-ACP:NAD+ oxidoreductase (A-specific) | 14-methyl-trans-hexa-dec-2-enoyl-ACP + H+ + NADH => 14-methyl-hexa-decanoyl-ACP + NAD | cytosol_0 | 1.3.1.0 | kb|g.261670.CDS.1017 | -
rxn10314_c0: anteisopentadecanoyl-lipoteichoic acid synthesis (n=24), linked, N-acetylglucosamine substituted | Anteisopentadecanoyllipoteichoic acid (n=24), linked, unsubstituted + 24 UDP-N-acetylglucosamine <=> 24 UDP + Anteisopentadecanoyllipoteichoic acid (n=24), linked, N-acetyl-D-glucosamine | cytosol_0 | 2.7.8.- | kb|g.261670.CDS.1157 | -
rxn05450_c0: 14-methyl-trans-pentadec-2-enoyl-ACP:NAD+ oxidoreductase (A-specific) | 14-methyl-trans-pentadec-2-enoyl-ACP + H+ + NADH => 14-methyl-pentadecanoyl-ACP + NAD | cytosol_0 | 1.3.1.0 | kb|g.261670.CDS.1017 | -
rxn08469_c0: FMNH2-dependent monooxygenase (ethanesulfonate) | FMNH2 + O2 + ethanesulfonate => H2O + Sulfite + FMN + Acetaldehyde | cytosol_0 | - | kb|g.261670.CDS.1653 | -
rxn10301_c0: isoheptadecanoyl-lipoteichoic acid synthesis (n=24), linked, glucose substituted | Isoheptadecanoyllipoteichoic acid (n=24), linked, unsubstituted + 24 UDP-glucose <=> 24 UDP + Isoheptadecanoyllipoteichoic acid (n=24), linked, glucose substituted | cytosol_0 | 2.4.1.52 | kb|g.261670.CDS.160 | -
rxn10313_c0: isopentadecanoyl-lipoteichoic acid synthesis (n=24), linked, N-acetylglucosamine substituted | Isopentadecanoyllipoteichoic acid (n=24), linked, unsubstituted + 24 UDP-N-acetylglucosamine <=> Isopentadecanoyllipoteichoic acid (n=24), linked, N-acetyl-D-glucosamine + 24 UDP | cytosol_0 | 2.7.8.- | kb|g.261670.CDS.1157 | -
rxn00058_c0: Ferrocytochrome-c:oxygen oxidoreductase | 4 H+ + 4 Cytochrome c2+ + O2 <=> 2 H2O + 4 Cytochrome c3+ | cytosol_0 | 1.9.3.1 | kb|g.261670.CDS.16 or (kb|g.261670.CDS.316 or kb|g.261670.CDS.315) or kb|g.261670.CDS.317 | -
rxn02898_c0: O-Succinylbenzoyl-CoA 1,4-dihydroxy-2-naphthoate-lyase | Succinylbenzoyl-CoA => 1-4-Dihydroxy-2-naphthoate + CoA | cytosol_0 | 4.1.3.36 | kb|g.261670.CDS.1131 or kb|g.261670.CDS.1128 | -
rxn02268_c0: (S)-2-methylbutanoyl-CoA:oxygen 2,3-oxidoreductase | 2 2-Methylbutyryl-CoA + O2 => 2 H2O + 2 Tiglyl-CoA | cytosol_0 | 1.3.99.2 | kb|g.261670.CDS.1724 or kb|g.261670.CDS.1609 or kb|g.261670.CDS.150 or kb|g.261670.CDS.403 or kb|g.261670.CDS.552 or kb|g.261670.CDS.530 or kb|g.261670.CDS.1723 or kb|g.261670.CDS.221 | -
rxn08470_c0: FMNH2-dependent monooxygenase (butanesulfonate) | FMNH2 + butanesulfonate + O2 => H2O + Sulfite + FMN + Butanal | cytosol_0 | 1.14.14.5 | kb|g.261670.CDS.1653 | -
rxn04132_c0: rxn04132 | H2O + 5-Hydroxyisourate => CO2 + (R)-Allantoin | cytosol_0 | - | unknown gene | -
rxn04133_c0: rxn04133 | H2O + 5-Hydroxyisourate => Allantoin + CO2 | cytosol_0 | - | unknown gene | -
EX_cpd00067_e0: EX H | H+ <=> H_b | extracellular_0 | - | - | -
rxn08527_c0: fumarate reductase | Fumarate + Menaquinol 8 <=> Succinate + Menaquinone 8 | cytosol_0 | 1.3.99.1 | (kb|g.261670.CDS.1658 and kb|g.261670.CDS.1659) or kb|g.261670.CDS.1659 | -
rxn08528_c0: fumarate reductase | Fumarate + 2-Demethylmenaquinol 8 <=> Succinate + 2-Demethylmenaquinone 8 | cytosol_0 | 1.3.99.1 | (kb|g.261670.CDS.1658 and kb|g.261670.CDS.1659) or kb|g.261670.CDS.1659 | -
rxn08976_c0: NADH dehydrogenase (demethylmenaquinone-8 & 0 protons) | H+ + NADH + 2-Demethylmenaquinone 8 => NAD + 2-Demethylmenaquinol 8 | cytosol_0 | 1.6.5.3 | kb|g.261670.CDS.1553 | -
rxn08971_c0: NADH dehydrogenase (menaquinone-8 & 0 protons) | H+ + NADH + Menaquinone 8 => NAD + Menaquinol 8 | cytosol_0 | 1.6.5.3 | kb|g.261670.CDS.1553 | -
rxn08336_c0: dihydroorotic acid (menaquinone-8) | S-Dihydroorotate + Menaquinone 8 => Orotate + Menaquinol 8 | cytosol_0 | 1.3.3.1 | unknown gene and kb|g.261670.CDS.1394 | -
rxn03194_c0: (S)-2-Aceto-2-hydroxybutanoate pyruvate-lyase (carboxylating) | 2-Hydroxyethyl-ThPP + 2-Oxobutyrate <=> 2-Aceto-2-hydroxybutanoate + TPP | cytosol_0 | 2.2.1.6 | kb|g.261670.CDS.1140 and unknown gene | -
rxn02185_c0: 2-Acetolactate pyruvate-lyase (carboxylating) | ALCTT + TPP <=> 2-Hydroxyethyl-ThPP + Pyruvate | cytosol_0 | 2.2.1.6 | kb|g.261670.CDS.1140 and unknown gene | -